Reactions with no subsystem in Lactobacillus casei (strain ATCC 334) (part 3 of 4)
Subsystem of Path2Models BMID000000141645, a genome-scale metabolic model of Lactobacillus casei (strain ATCC 334). It holds 520 reactions and 348 genes.

- 2 glutathione + an oxidized glutaredoxin <=> glutathione disulfide(2-) + a reduced glutaredoxin in the intracellular. MNXR20655_i (EC 1.8.4.-), no gene assigned.
- purine ribonucleoside + arsenate(2-) <=> ribose-1-arsenate + purine nucleobase in the intracellular. MNXR37677_i (EC 2.4.2.1), encoded by MetaCyc_GH4S_280_MONOMER.
- a purine 2'-deoxyribonucleoside: + phosphate <=> purine nucleobase + 2-deoxy-alpha-D-ribose 1-phosphate(2-) in the intracellular. RXN-14029, encoded by MetaCyc_GH4S_280_MONOMER.
- purine ribonucleoside + phosphate <=> alpha-D-ribose 1-phosphate(2-) + purine nucleobase in the intracellular. MNXR37237_i (EC 2.4.2.1), encoded by MetaCyc_GH4S_280_MONOMER.
- H(+) + an apo glycine-cleavage complex H protein + lipoate + ATP <=> diphosphate(3-) + AMP + a [glycine-cleavage complex H protein] N6-lipoyl-L-lysine in the intracellular. MNXR24114_i (EC 2.7.7.63), encoded by MetaCyc_GH4S_1472_MONOMER or MetaCyc_GH4S_2572_MONOMER.
- AMP + a [glycine-cleavage complex H protein] N6-lipoyl-L-lysine <=> an apo glycine-cleavage complex H protein + lipoyl-AMP(1-) in the intracellular. MNXR62758_i (EC 2.7.7.63), encoded by MetaCyc_GH4S_1472_MONOMER or MetaCyc_GH4S_2572_MONOMER.
- AMP + a [lipoyl-carrier protein] N6-lipoyl-L-lysine <=> lipoyl-AMP(1-) + lipoylprotein in the intracellular. MNXR63595_i (EC 2.7.7.63), encoded by MetaCyc_GH4S_1472_MONOMER or MetaCyc_GH4S_2572_MONOMER.
- H2O + a [lipoyl-carrier protein] N6-lipoyl-L-lysine <=> lipoate + lipoylprotein in the intracellular. MNXR62751_i (EC 3.5.1.-), no gene assigned.
- a [lipoyl-carrier protein] N6-lipoyl-L-lysine + glycine cleavage system lipoyl carrier <=> a [glycine-cleavage complex H protein] N6-lipoyl-L-lysine + lipoylprotein in the intracellular. MNXR62752_i (EC 2.3.1.200), no gene assigned.
- diphosphate(3-) + AMP + a (R)-2-hydroxy straight chain 2,3,4-saturated fatty acyl CoA <=> CoA + ATP + a (R)-2-hydroxy straight chain 2,3,4-saturated fatty acid in the intracellular. MNXR64146_i (EC 6.2.1.-), no gene assigned.
- 2 H(+) + diphosphate(3-) + AMP + a [tRNAIle2]-2-lysidine34 <=> a [tRNAIle2]-cytidine34 + ATP + L-lysinium(1+) in the intracellular. MNXR63196_i (EC 6.3.4.19), encoded by MetaCyc_GH4S_2539_MONOMER.
- diphosphate(3-) + AMP + acyl-CoA <=> CoA + ATP + oleate in the intracellular. MNXR22988_i (EC 6.2.1.3), encoded by MetaCyc_GH4S_2448_MONOMER.
- diphosphate(3-) + AMP + octanoyl-CoA(4-) <=> CoA + ATP + octanoate in the intracellular. MNXR2041_i (EC 6.2.1.2, 6.2.1.3), encoded by MetaCyc_GH4S_2448_MONOMER.
- a biotinylated [BCCP monomer] + diphosphate(3-) + AMP <=> a [biotin-carboxyl-carrier protein monomer] + ATP + biotin in the intracellular. MNXR20176_i (EC 6.3.4.15), no gene assigned.
- diphosphate(3-) + a carboxy-adenylated-[ThiS sulfur-carrier protein] <=> a ThiS sulfur-carrier protein + ATP in the intracellular. MNXR24017_i (EC 2.7.7.73), no gene assigned.
- 2-iminoacetate + 1-deoxy-D-xylulose 5-phosphate(2-) + a thiocarboxy-adenylated-[ThiS-Protein] <=> a ThiS sulfur-carrier protein + 2 H2O + (R,Z)- 2-(2-carboxy-4-methylthiazol-5(2H)-ylidene)ethyl phosphate in the intracellular. MNXR24802_i (EC 2.8.1.10), no gene assigned.
- 2'-deoxyribonucleoside triphosphate + DNA <=> diphosphate(3-) + DNA in the intracellular. Deoxynucleoside triphosphate:DNA deoxynucleotidyltransferase (EC 2.7.7.31, 2.7.7.49, 2.7.7.7), encoded by MetaCyc_GH4S_1325_MONOMER or MetaCyc_GH4S_1362_MONOMER or MetaCyc_GH4S_1577_MONOMER or MetaCyc_GH4S_1708_MONOMER. KEGG R00379.
- DNA + an alkylated nucleobase <=> an alkylated DNA + H2O in the intracellular. MNXR61738_i (EC 3.2.2.21), encoded by MetaCyc_GH4S_430_MONOMER or MetaCyc_GH4S_1543_MONOMER or MetaCyc_GH4S_2210_MONOMER.
- DNA <=> DNA + a nucleoside monophosphate in the intracellular. MNXR36846_i (EC 3.1.11.2), encoded by MetaCyc_GH4S_1001_MONOMER.
- H2O + a RNA-DNA hybrid <=> DNA + a nucleoside monophosphate in the intracellular. MNXR61655_i (EC 3.1.26.4), encoded by MetaCyc_GH4S_1397_MONOMER or MetaCyc_GH4S_2643_MONOMER.
- H2O + single-stranded DNA <=> a single-stranded oligodeoxyribonucleotide + a nucleoside monophosphate in the intracellular. MNXR61637_i (EC 3.1.11.6), encoded by MetaCyc_GH4S_1636_MONOMER or MetaCyc_GH4S_1637_MONOMER.
- a tRNA precursor with a 5' extension and a short 3' extension <=> a tRNA precursor with a 5' extension + a nucleoside monophosphate in the intracellular. MNXR38001_i (EC 3.1.13.5), no gene assigned.
- a tRNA precursor with a 5' extension and a long 3' trailer <=> a tRNA precursor with a 5' extension + a nucleoside monophosphate in the intracellular. MNXR37944_i (EC 3.1.13.1), encoded by MetaCyc_GH4S_975_MONOMER.
- ribonucleoside diphosphate + a tRNA precursor with a 5' extension <=> a tRNA precursor with a 5' extension and a short 3' extension + phosphate in the intracellular. MNXR37999_i (EC 2.7.7.56), encoded by MetaCyc_GH4S_1383_MONOMER.
- a polycistronic tRNA precursor <=> a tRNA precursor with a 5' extension and a short 3' extension + a polycistronic tRNA precursor in the intracellular. MNXR24313_i (EC 3.1.26.12), no gene assigned.
- a tRNA precursor with a 5' extension and a long 3' trailer <=> a tRNA precursor with a 5' extension and a short 3' extension + a nucleoside monophosphate in the intracellular. MNXR37998_i (EC 3.1.13.1), no gene assigned.
- a tRNA precursor with a 5' extension and a short 3' extension <=> a single-stranded RNA + a tRNA precursor with a short 3' extension in the intracellular. MNXR19665_i (EC 3.1.26.5), encoded by MetaCyc_GH4S_2905_MONOMER.
- RNase III mRNA processing substrate <=> RNase III processing product mRNA + 2 a single-stranded RNA in the intracellular. MNXR19663_i (EC 3.1.26.3), encoded by MetaCyc_GH4S_1606_MONOMER or MetaCyc_GH4S_2305_MONOMER.
- a tRNA precursor with a 5' extension <=> a single-stranded RNA + an uncharged tRNA in the intracellular. MNXR24308_i (EC 3.1.26.5), encoded by MetaCyc_GH4S_2905_MONOMER.
- a tRNA precursor with a short 3' extension <=> an uncharged tRNA + a nucleoside monophosphate in the intracellular. MNXR38002_i (EC 3.1.13.5), no gene assigned.
- ribonucleoside diphosphate + an uncharged tRNA <=> a tRNA precursor with a short 3' extension + phosphate in the intracellular. MNXR38000_i (EC 2.7.7.56), encoded by MetaCyc_GH4S_1383_MONOMER.
- H2O + a nucleoside monophosphate <=> ribonucleoside + phosphate in the intracellular. 5'-ribonucleotide phosphohydrolase (EC 3.1.3.31, 3.1.3.5), encoded by MetaCyc_GH4S_818_MONOMER or MetaCyc_GH4S_1359_MONOMER. KEGG R07297.
- a polycistronic tRNA precursor <=> a polycistronic tRNA precursor + a tRNA precursor with a 5' extension and a long 3' trailer in the intracellular. MNXR24306_i (EC 3.1.26.12), no gene assigned.
- DNA + 2,6-diamino-5-formamido-4-hydroxypyrimidine <=> a DNA containing ring-opened 7-methylguanine + H2O in the intracellular. MNXR36914_i (EC 3.2.2.23), encoded by MetaCyc_GH4S_1707_MONOMER.
- Dimethylallyl diphosphate + polynucleotide <=> diphosphate(3-) + a tRNA containing N6-dimethylallyladenosine in the intracellular. MNXR63935_i (EC 2.5.1.75), encoded by MetaCyc_GH4S_1655_MONOMER.
- H(+) + 2 phosphate <=> diphosphate(3-) + H2O in the intracellular. diphosphate phosphohydrolase (EC 3.6.1.1), encoded by MetaCyc_GH4S_1413_MONOMER or MetaCyc_GH4S_1527_MONOMER. KEGG R00004.
- diphosphate(3-) + RNA <=> RNA + ribonucleoside triphosphate in the intracellular. MNXR14612_i (EC 2.7.7.48, 2.7.7.6), encoded by MetaCyc_GH4S_2570_MONOMER or MetaCyc_GH4S_2474_MONOMER or MetaCyc_GH4S_2512_MONOMER or MetaCyc_GH4S_2513_MONOMER.
- RNA + ribonucleoside diphosphate <=> RNA + phosphate in the intracellular. MNXR17217_i (EC 2.7.7.56, 2.7.7.8), encoded by MetaCyc_GH4S_1383_MONOMER.
- thioredoxin + ribonucleoside triphosphate <=> thioredoxin disulfide + H2O + 2'-deoxyribonucleoside triphosphate in the intracellular. 2'-Deoxyribonucleoside triphosphate:oxydized-thioredoxin 2'-oxidoreductase (EC 1.17.4.2), encoded by MetaCyc_GH4S_2285_MONOMER or MetaCyc_GH4S_131_MONOMER. KEGG R04315.
- H2O + 2'-deoxyribonucleoside triphosphate + an oxidized flavodoxin <=> a reduced flavodoxin + ribonucleoside triphosphate in the intracellular. MNXR62120_i, encoded by MetaCyc_GH4S_2285_MONOMER.
- H2O + dATP + an oxidized flavodoxin <=> ATP + a reduced flavodoxin in the intracellular. MNXR24365_i, no gene assigned.
- H2O + dGTP(3-) + an oxidized flavodoxin <=> a reduced flavodoxin + GTP in the intracellular. MNXR24366_i, no gene assigned.
- H2O + dCTP(3-) + an oxidized flavodoxin <=> a reduced flavodoxin + CTP(3-) in the intracellular. MNXR24363_i, no gene assigned.
- H2O + an oxidized flavodoxin + dUTP(3-) <=> UTP (3-) + a reduced flavodoxin in the intracellular. MNXR24364_i, no gene assigned.
- S-adenosyl-L-methionine + a reduced flavodoxin + a [formate C acetyltransferase]-glycine <=> a [formate C acetyltransferase]-glycin -2-yl radical + a flavodoxin semiquinone + 5'-deoxyadenosine + L-methionine zwitterion in the intracellular. MNXR49917_i (EC 1.97.1.4), encoded by MetaCyc_GH4S_1411_MONOMER.
- H2O + a protein with N-terminal methionine <=> L-methionine zwitterion + a peptide in the intracellular. MNXR61744_i (EC 3.4.11.18), encoded by MetaCyc_GH4S_1087_MONOMER.
- thioredoxin + a protein-L-methionine-(S)-S-oxide <=> thioredoxin disulfide + H2O + L-methionine zwitterion in the intracellular. MNXR63596_i (EC 1.8.4.11), encoded by MetaCyc_GH4S_1201_MONOMER or MetaCyc_GH4S_1392_MONOMER or MetaCyc_GH4S_1524_MONOMER.
- thioredoxin + a protein-L-methionine-(R)-S-oxide <=> thioredoxin disulfide + H2O + L-methionine zwitterion in the intracellular. MNXR61474_i (EC 1.8.4.12), encoded by MetaCyc_GH4S_1201_MONOMER or MetaCyc_GH4S_1392_MONOMER.
- thioredoxin + ribonucleoside diphosphate <=> thioredoxin disulfide + H2O + 2'-deoxyribonucleoside diphosphate in the intracellular. 2'-Deoxyribonucleoside diphosphate:oxidized-thioredoxin 2'-oxidoreductase (EC 1.17.4.1), encoded by MetaCyc_GH4S_2285_MONOMER or MetaCyc_GH4S_1467_MONOMER or MetaCyc_GH4S_1468_MONOMER. KEGG R04294.
- thioredoxin <=> thioredoxin disulfide + 2 e(-) in the intracellular. MNXR64198_i, no gene assigned.
- H2O + protein polypeptide chain <=> a peptide + dipeptide in the intracellular. MNXR61754_i (EC 3.4.14.11), encoded by MetaCyc_GH4S_1650_MONOMER.
- dipeptide <=> a small peptide in the intracellular. MNXR49443_i, encoded by MetaCyc_GH4S_1809_MONOMER.
- dipeptide <=> a peptide in the intracellular. MNXR61752_i (EC 3.4.14.1), encoded by MetaCyc_GH4S_1809_MONOMER.
- H2O + a peptide with a leader sequence <=> a leader sequence + a peptide in the intracellular. MNXR61786_i (EC 3.4.21.89), encoded by MetaCyc_GH4S_254_MONOMER.
- L-proline + a peptide <=> a L-prolyl peptide + H2O in the intracellular. MNXR61747_i (EC 3.4.11.5), encoded by MetaCyc_GH4S_749_MONOMER or MetaCyc_GH4S_1987_MONOMER.
- protein polypeptide chain <=> a peptide in the intracellular. MNXR61742_i (EC 3.4.11.15, 3.4.11.20, 3.4.11.21, 3.4.11.3, 3.4.11.6, 3.4.18.1, 3.4.21.-, 3.4.21.1, 3.4.21.10, 3.4.21.100, 3.4.21.102, 3.4.21.103, 3.4.21.106, 3.4.21.107, 3.4.21.108, 3.4.21.109, 3.4.21.112, 3.4.21.117, 3.4.21.118, 3.4.21.12, 3.4.21.19, 3.4.21.2, 3.4.21.20, 3.4.21.25, 3.4.21.26, 3.4.21.3, 3.4.21.34, 3.4.21.35, 3.4.21.36, 3.4.21.37, 3.4.21.39, 3.4.21.4, 3.4.21.48, 3.4.21.49, 3.4.21.50, 3.4.21.53, 3.4.21.57, 3.4.21.59, 3.4.21.61, 3.4.21.62, 3.4.21.63, 3.4.21.64, 3.4.21.65, 3.4.21.66, 3.4.21.67, 3.4.21.70, 3.4.21.71, 3.4.21.76, 3.4.21.78, 3.4.21.79, 3.4.21.80, 3.4.21.81, 3.4.21.82, 3.4.21.90, 3.4.21.91, 3.4.21.92, 3.4.21.93, 3.4.21.94, 3.4.21.96, 3.4.21.97, 3.4.21.99, 3.4.22.1, 3.4.22.10, 3.4.22.15, 3.4.22.16, 3.4.22.2, 3.4.22.25, 3.4.22.27, 3.4.22.3, 3.4.22.30, 3.4.22.31, 3.4.22.32, 3.4.22.33, 3.4.22.34, 3.4.22.35, 3.4.22.37, 3.4.22.38, 3.4.22.39, 3.4.22.41, 3.4.22.42, 3.4.22.43, 3.4.22.44, 3.4.22.46, 3.4.22.47, 3.4.22.48, 3.4.22.50, 3.4.22.51, 3.4.22.52, 3.4.22.6, 3.4.22.67, 3.4.22.7, 3.4.22.8, 3.4.23.1, 3.4.23.12, 3.4.23.16, 3.4.23.18, 3.4.23.19, 3.4.23.2, 3.4.23.20, 3.4.23.21, 3.4.23.22, 3.4.23.23, 3.4.23.24, 3.4.23.25, 3.4.23.26, 3.4.23.28, 3.4.23.29, 3.4.23.3, 3.4.23.30, 3.4.23.31, 3.4.23.32, 3.4.23.34, 3.4.23.40, 3.4.23.41, 3.4.23.42, 3.4.23.44, 3.4.23.47, 3.4.23.49, 3.4.23.5, 3.4.24.1, 3.4.24.11, 3.4.24.12, 3.4.24.15, 3.4.24.17, 3.4.24.18, 3.4.24.20, 3.4.24.21, 3.4.24.22, 3.4.24.23, 3.4.24.24, 3.4.24.25, 3.4.24.26, 3.4.24.27, 3.4.24.28, 3.4.24.29, 3.4.24.30, 3.4.24.31, 3.4.24.33, 3.4.24.34, 3.4.24.35, 3.4.24.36, 3.4.24.37, 3.4.24.38, 3.4.24.39, 3.4.24.40, 3.4.24.41, 3.4.24.42, 3.4.24.43, 3.4.24.44, 3.4.24.45, 3.4.24.46, 3.4.24.47, 3.4.24.48, 3.4.24.49, 3.4.24.50, 3.4.24.51, 3.4.24.52, 3.4.24.53, 3.4.24.54, 3.4.24.6, 3.4.24.60, 3.4.24.61, 3.4.24.62, 3.4.24.63, 3.4.24.65, 3.4.24.66, 3.4.24.67, 3.4.24.69, 3.4.24.72, 3.4.24.73, 3.4.24.74, 3.4.24.78, 3.4.24.81, 3.4.24.83, 3.4.24.85, 3.4.25.1, 5.3.4.1), encoded by MetaCyc_GH4S_1394_MONOMER or MetaCyc_GH4S_1660_MONOMER or MetaCyc_GH4S_962_MONOMER or MetaCyc_GH4S_1064_MONOMER or MetaCyc_GH4S_1471_MONOMER.
- 2 H(+) + an N-acylated amino acid + a peptide <=> an N-acylated peptide + H2O in the intracellular. MNXR61856_i (EC 3.4.19.1), encoded by MetaCyc_GH4S_1809_MONOMER.
- H2O + a 5-oxoprolyl-peptide <=> a peptide + 5-oxo-L-prolinate in the intracellular. MNXR61767_i (EC 3.4.19.3, 3.4.19.6), encoded by MetaCyc_GH4S_206_MONOMER.
- H2O + a peptide <=> an L-amino acid + a peptide in the intracellular. MNXR61739_i (EC 3.4.11.1, 3.4.11.14, 3.4.11.16, 3.4.11.9, 3.4.16.5, 3.4.17.1, 3.4.17.18, 3.4.17.19), encoded by MetaCyc_GH4S_1642_MONOMER or MetaCyc_GH4S_1081_MONOMER or MetaCyc_GH4S_2326_MONOMER or MetaCyc_GH4S_2327_MONOMER.
- an L-amino acid <=> a D-amino acid in the intracellular. amino-acid racemase (EC 5.1.1.10), encoded by MetaCyc_GH4S_381_MONOMER. KEGG R01265.
- L-proline + an L-amino acid <=> a dipeptide with proline at carboxy terminal + H2O in the intracellular. MNXR36926_i (EC 3.4.13.9), encoded by MetaCyc_GH4S_807_MONOMER.
- H2O + protein polypeptide chain <=> an L-amino acid + a peptide in the intracellular. MNXR61741_i (EC 3.4.11.-, 3.4.11.13, 3.4.11.22, 3.4.11.23), encoded by MetaCyc_GH4S_2326_MONOMER or MetaCyc_GH4S_2327_MONOMER.
- H2O + peptidoglycan <=> N-acetylmuramate + a peptide in the intracellular. MNXR61806_i (EC 3.4.24.32, 3.5.1.28), encoded by MetaCyc_GH4S_1535_MONOMER.
- H2O + protein polypeptide chain <=> a peptide in the intracellular. MNXR61807_i (EC 3.4.24.-, 3.4.24.55, 3.4.24.76, 3.4.24.77), encoded by MetaCyc_GH4S_1394_MONOMER.
- oligopeptide <=> a peptide in the intracellular. MNXR61783_i (EC 3.4.21.83, 3.4.24.16, 3.4.24.70), encoded by MetaCyc_GH4S_1394_MONOMER.
- H(+) + 2 H(+) + UMP(2-) + 2 phosphate <=> UTP (3-) + 2 H2O in the intracellular. MNXR14429_i (EC 3.1.3.2, 3.6.1.29, 3.6.1.5), no gene assigned.
- 2 H2O + CTP(3-) <=> H(+) + 2 H(+) + CMP + 2 phosphate in the intracellular. MNXR9881_i (EC 3.6.1.5), no gene assigned.
- ATP + a tRNA precursor + 2 CTP(3-) <=> 3 diphosphate(3-) + a tRNA containing a 3' CCA end in the intracellular. MNXR24844_i (EC 2.7.7.72), encoded by MetaCyc_GH4S_1383_MONOMER.
- H(+) + 1,4-dihydroxy-2-naphthoate + all-trans-Octaprenyl diphosphate <=> diphosphate(3-) + CO(2) + 2-demethylmenaquinol-8 in the intracellular. MNXR55224_i (EC 2.5.1.74), encoded by MetaCyc_GH4S_2168_MONOMER or MetaCyc_GH4S_2291_MONOMER or MetaCyc_GH4S_2292_MONOMER.
- a palmitoyl-[acp] + a malonyl-[acp] <=> a 3-oxo-stearoyl-[acp] + CO(2) + holo-[acyl-carrier protein] in the intracellular. RXN3O-1803, no gene assigned.
- 1-palmitoyl-sn-glycerol 3-phosphate + a palmitoyl-[acp] <=> dipalmitoyl phosphatidate + holo-[acyl-carrier protein] in the intracellular. MNXR38007_i (EC 2.3.1.51), no gene assigned.
- petroselinate + holo-[acyl-carrier protein] <=> a petroselinoyl-[acp] + H2O in the intracellular. MNXR37889_i (EC 3.1.2.14), no gene assigned.
- 2 H(+) + 3-(4-hydroxyphenyl)pyruvate + dioxygen <=> CO(2) + H2O + 4-hydroxyphenylacetate in the intracellular. MNXR19259_i (EC 1.2.3.13), no gene assigned.
- H(+) + formate <=> CO(2) + H2 in the intracellular. R09094, no gene assigned. KEGG R09094.
- 2 H(+) + reduced ferredoxin <=> oxidized ferredoxin + H2 in the intracellular. hydrogen:ferredoxin oxidoreductase (EC 1.12.7.2, 1.12.99.-), no gene assigned. KEGG R00019.
- ATP + messenger RNA <=> diphosphate(3-) + messenger RNA in the intracellular. MNXR62071_i (EC 2.7.7.19), encoded by MetaCyc_GH4S_1383_MONOMER.
- H(+) + ATP + ribonucleoside diphosphate <=> ribonucleoside triphosphate + ADP in the intracellular. ATP:nucleoside-diphosphate phosphotransferase (EC 2.7.4.6), encoded by MetaCyc_GH4S_747_MONOMER. KEGG R00331.
- uracil + an AP(apurinic or apyrimidinic) site created by glycosylic bond cleavage <=> a DNA with uracil in the intracellular. MNXR24137_i (EC 3.2.2.27), encoded by MetaCyc_GH4S_658_MONOMER or MetaCyc_GH4S_994_MONOMER.
- 5'-deoxy-5'-fluoroadenosine + phosphate <=> 5-fluoro-5-deoxy-D-ribose-1-phosphate + adenine in the intracellular. MNXR21687_i (EC 2.4.2.1), encoded by MetaCyc_GH4S_280_MONOMER.
- 5'-chloro-5'-deoxyadenosine + phosphate <=> 5-chloro-5-deoxyribose 1-phosphate + adenine in the intracellular. MNXR21667_i (EC 2.4.2.1), encoded by MetaCyc_GH4S_280_MONOMER.
- adenine + 2'-(5''-triphosphoribosyl)-3'-dephospho-CoA <=> ATP + 3'-dephospho-CoA(2-) in the intracellular. ATP:3'-dephospho-CoA 5-triphosphoribosyltransferase (EC 2.7.8.25), encoded by MetaCyc_GH4S_1852_MONOMER. KEGG R09675.
- S-adenosyl-L-homocysteine + N7-methylguanine46 in tRNA <=> guanine46 in tRNA + S-adenosyl-L-methionine in the intracellular. MNXR24845_i (EC 2.1.1.33), encoded by MetaCyc_GH4S_1715_MONOMER.
- H(+) + S-adenosyl-L-homocysteine + N1-methylguanine9 in tRNA <=> guanine9 in tRNA + S-adenosyl-L-methionine in the intracellular. MNXR57541_i (EC 2.1.1.221), encoded by MetaCyc_GH4S_1597_MONOMER.
- H(+) + S-adenosyl-L-homocysteine + N1-methylguanine37 in tRNA <=> guanine37 in tRNA + S-adenosyl-L-methionine in the intracellular. MNXR57540_i (EC 2.1.1.228), encoded by MetaCyc_GH4S_1597_MONOMER.
- S-adenosyl-L-homocysteine + a methylated ribosomal protein L11 <=> S-adenosyl-L-methionine + a non-methylated ribosomal protein L11 in the intracellular. MNXR24277_i, encoded by MetaCyc_GH4S_1541_MONOMER.
- S-adenosyl-L-homocysteine + a methylated methyl acceptor <=> S-adenosyl-L-methionine + a demethylated methyl acceptor in the intracellular. MNXR49698_i (EC 2.1.1.-), no gene assigned.
- a tetrahydrofolate-glutamate + ATP + L-glutamate <=> a tetrahydrofolate-glutamate + ADP + phosphate in the intracellular. MNXR37108_i (EC 6.3.2.17), encoded by MetaCyc_GH4S_1251_MONOMER.
- L-glutamate + N-acetylglutaminylglutamine amide <=> L-glutamine zwitterion + N-acetylglutaminylglutamine in the intracellular. MNXR63001_i, encoded by MetaCyc_GH4S_208_MONOMER or MetaCyc_GH4S_437_MONOMER.
- H(+) + CoA + H2O + N-acetylglutaminylglutamine <=> acetyl-CoA(4-) + 2 L-glutamine zwitterion in the intracellular. MNXR63000_i, no gene assigned.
- a biotinylated [BCCP dimer] + malonyl-CoA <=> a carboxylated-biotinylated [BCCP dimer] + acetyl-CoA(4-) in the intracellular. MNXR63875_i (EC 6.4.1.2), encoded by MetaCyc_GH4S_2107_MONOMER or MetaCyc_GH4S_2108_MONOMER.
- CoA + β-ketovaleryl-CoA <=> acetyl-CoA(4-) + propanoyl-CoA in the intracellular. MNXR62625_i (EC 2.3.1.9), encoded by MetaCyc_GH4S_1786_MONOMER.
- CoA + 2-methylacetoacetyl-CoA(4-) <=> acetyl-CoA(4-) + propanoyl-CoA in the intracellular. MNXR62028_i (EC 2.3.1.9), encoded by MetaCyc_GH4S_1786_MONOMER.
- CoA + acetoacetyl-CoA <=> 2 acetyl-CoA(4-) in the intracellular. MNXR61851_i (EC 2.3.1.9), encoded by MetaCyc_GH4S_1786_MONOMER.
- H2O + acetyl-CoA(4-) + acetoacetyl-CoA <=> H(+) + CoA + (3S)-3-hydroxy-3-methylglutaryl-CoA(5-) in the intracellular. MNXR61984_i (EC 2.3.3.10), encoded by MetaCyc_GH4S_1784_MONOMER.
- H2O + cis-aconitate(3-) <=> D-threo-isocitrate(3-) in the intracellular. MNXR444_i (EC 4.2.1.3), no gene assigned.
- H(+) + isobutyryl-CoA + FAD <=> H(+) + FADH2 + methylacrylyl-CoA in the intracellular. MNXR62024_i (EC 1.3.8.-), no gene assigned.
- H2O + methylacrylyl-CoA <=> 3-hydroxy-2-methylpropanoyl-CoA(4-) in the intracellular. MNXR62029_i (EC 4.2.1.17), no gene assigned.
- H(+) + CoA + 3-hydroxy-2-isobutyrate <=> 3-hydroxy-2-methylpropanoyl-CoA(4-) + H2O in the intracellular. 3-Hydroxy-2-methylpropanoyl-CoA hydrolase (EC 3.1.2.4), no gene assigned. KEGG R03352.
- NADH(2-) + H2O <=> (6R)-6beta-hydroxy-1,4,5,6-tetrahydronicotinamide adenine dinucleotide in the intracellular. MNXR22349_i, no gene assigned.
- NADH(2-) + H2O <=> (6S)-6beta-hydroxy-1,4,5,6-tetrahydronicotinamide adenine dinucleotide in the intracellular. MNXR22348_i, no gene assigned.
- sn-glycerol 1-phosphate(2-) + a diacylglycerol prolipoprotein <=> a prolipoprotein + sn-glycerol 3-phosphate(2-) in the intracellular. MNXR63856_i, encoded by MetaCyc_GH4S_945_MONOMER.
- hexadecanedioyl-CoA: C37H60N7O19P3S + sn-glycerol 3-phosphate(2-) <=> CoA + 1-C16:0-DCA-2-LPA: C19H35O9P in the intracellular. RXN-13805, encoded by MetaCyc_GH4S_1613_MONOMER.
- Ubiquinone-8 + sn-glycerol 3-phosphate(2-) <=> ubiquinol-8 + glycerone phosphate in the intracellular. MNXR55516_i (EC 1.1.5.3, 1.1.99.5), encoded by MetaCyc_GH4S_660_MONOMER.
- 2 a biotinylated [BCCP monomer] <=> a biotinylated [BCCP dimer] in the intracellular. MNXR22800_i, no gene assigned.
- H2O + 4-aminoimidazole <=> 2 H(+) + NH4(+) + 4-imidazolone in the intracellular. MNXR37249_i (EC 3.5.4.8), no gene assigned.
- H(+) + H2O + 4-imidazolone <=> N-formimidoylglycine zwitterion in the intracellular. MNXR37275_i (EC 3.5.2.-), no gene assigned.
- H(+) + NH4(+) <=> NH4(+) in the intracellular. MNXR24226_i, no gene assigned.
- H(+) + 2-iminoacetate + H2O <=> NH4(+) + glyoxylate in the intracellular. MNXR62931_i (EC 1.4.3.19), no gene assigned.
- undecaprenyldiphosphonato-N-acetyl-(N-acetylglucosaminyl)muramoyl-L-alanyl-gamma-D-glutamyl-L-lysyl-D-alanyl-D-alanine + peptidoglycan <=> peptidoglycan + Undecaprenyl diphosphate in the intracellular. MNXR61525_i (EC 2.4.1.129), encoded by MetaCyc_GH4S_1724_MONOMER.
- H(+) + a peptidoglycan tetramer with L,D cross-links (L-lys-D-Asn-L-Lys) + 4 D-alanine zwitterion + Undecaprenyl diphosphate <=> 2 a peptidoglycan dimer (tetrapeptide) + 3 H2O in the intracellular. MNXR62356_i (EC 3.4.16.-), encoded by MetaCyc_GH4S_2547_MONOMER.
- H(+) + a peptidoglycan dimer (E. faeciums) + Undecaprenyl diphosphate <=> 2 N-acetylmuramoyl-L-alanyl-D-isoglutaminyl-N-(β-D-asparaginyl)-L-lysyl-D-alanyl-D-alanine-diphosphoundecaprenyl-N-acetylglucosamine in the intracellular. MNXR62357_i (EC 2.4.1.129), no gene assigned.
- H(+) + a peptidoglycan dimer (meso-diaminopimelate containing) + Undecaprenyl diphosphate <=> 2 N-acetylmuramoyl-L-alanyl-D-glutamyl-meso-2,6-diaminopimelyl-D-alanyl-D-alanine-diphosphoundecaprenyl-N-acetylglucosamine in the intracellular. MNXR63920_i (EC 2.4.1.129), no gene assigned.
- H(+) + a peptidoglycan with D,D cross-link (S. aureus) + 4 D-alanine zwitterion + Undecaprenyl diphosphate <=> 2 a peptidoglycan dimer (S. aureus) + 3 H2O in the intracellular. MNXR62278_i (EC 3.4.16.4), encoded by MetaCyc_GH4S_221_MONOMER.
- a peptidoglycan dimer (meso-diaminopimelate containing) + 2 H2O <=> a peptidoglycan with D,D cross-links (meso-diaminopimelate containing) + 2 D-alanine zwitterion + Undecaprenyl diphosphate in the intracellular. MNXR62348_i (EC 3.4.16.4), encoded by MetaCyc_GH4S_221_MONOMER.
- 4 H2O + 2 a peptidoglycan dimer (mycobacteria) <=> H(+) + a peptidoglycan with D,D cross-links (mycobacteria) + 4 D-alanine zwitterion + ω, mono-trans,octa-cis-decaprenyl diphosphate in the intracellular. MNXR21182_i, encoded by MetaCyc_GH4S_1724_MONOMER.
- H(+) + ω, mono-trans,octa-cis-decaprenyl diphosphate + a peptidoglycan dimer (mycobacteria) <=> 2 N-acetylglucosamine--N-acetylmuramyl-(pentapeptide) pyrophosphoryl-decaprenol in the intracellular. MNXR21372_i (EC 2.4.1.-), encoded by MetaCyc_GH4S_1724_MONOMER.
- H(+) + N-acetylglucosamine--N-acetylmuramyl-(pentapeptide) pyrophosphoryl-decaprenol + UDP <=> N-acetylmuramoyl-pentapeptide-diphospho-decaprenol + UDP-N-acetyl-alpha-D-glucosamine(2-) in the intracellular. MNXR62270_i (EC 2.4.1.227), encoded by MetaCyc_GH4S_1271_MONOMER.
- UDP-N-acetylmuramoyl-L-alanyl-D-glutamyl-6-carboxy-L-lysyl-D-alanyl-D-alanine + trans,octacis-decaprenyl phosphate <=> N-acetylmuramoyl-pentapeptide-diphospho-decaprenol + UMP(2-) in the intracellular. MNXR62269_i (EC 2.7.8.-), encoded by MetaCyc_GH4S_1269_MONOMER.
- ditrans,octacis-undecaprenyl phosphate + UDP-N-acetylmuramoyl-L-alanyl-γ-D-glutamyl-L-lysyl-D-alanine <=> N-acetylmuramoyl-L-alanyl-γ-D-glutamyl-L-lysyl- D-alanyl-diphosphoundecaprenol + UMP(2-) in the intracellular. MNXR37391_i (EC 2.7.8.13), encoded by MetaCyc_GH4S_1269_MONOMER.
- H(+) + N-acetylmuramoyl-L-alanyl-D-glutamyl-L-lysyl-D-alanine-diphosphoundecaprenyl-N-acetylglucosamine + UDP <=> N-acetylmuramoyl-L-alanyl-γ-D-glutamyl-L-lysyl- D-alanyl-diphosphoundecaprenol + UDP-N-acetyl-alpha-D-glucosamine(2-) in the intracellular. MNXR62354_i (EC 2.4.1.227), encoded by MetaCyc_GH4S_1271_MONOMER.
- UDP-N-acetylmuramoyl-L-alanyl-gamma-D-glutamyl-L-lysyl-D-alanyl-D-alanine(3-) + ditrans,octacis-undecaprenyl phosphate <=> undecaprenyldiphosphonato-N-acetylmuramoyl-L-alanyl-D-gamma-glutamyl-L-lysyl-D-alanyl-D-alanine + UMP(2-) in the intracellular. MNXR36198_i (EC 2.7.8.13), encoded by MetaCyc_GH4S_1269_MONOMER.
- UMP(2-) + H2O <=> uridine + phosphate in the intracellular. RXN-14025, encoded by MetaCyc_GH4S_818_MONOMER or MetaCyc_GH4S_1359_MONOMER.
- 4 H2O + 2 a peptidoglycan dimer (mycobacteria) <=> H(+) + a peptidoglycan with L,D cross-links (mycobacteria) + 4 D-alanine zwitterion + ω, mono-trans,octa-cis-decaprenyl diphosphate in the intracellular. MNXR21181_i, no gene assigned.
- D-alanine zwitterion + UDP-N-acetylmuramoyl-L-alanyl-D-glutamyl-meso-2,6-diaminoheptanedioate-D-alanine(4-) <=> UDP-N-acetylmuramoyl-L-alanyl-D-glutamyl-6-carboxy-L-lysyl-D-alanyl-D-alanine + H2O in the intracellular. UDP-N-acetylmuramoyl-L-alanyl-D-glutamyl-6-carboxy-L-lysyl-D-alanyl-D-alanine carboxypeptidase (EC 3.4.17.8), encoded by MetaCyc_GH4S_221_MONOMER. KEGG R08850.
- H(+) + a peptidoglycan with D,D cross-link (E. faecium) + 4 D-alanine zwitterion + Undecaprenyl diphosphate <=> 2 a peptidoglycan dimer (E. faeciums) + 3 H2O in the intracellular. MNXR62358_i (EC 3.4.16.4), encoded by MetaCyc_GH4S_221_MONOMER.
- D-alanine zwitterion + a N-acetylglucosamine--N-acetylmuramyl-(tetrapeptide) pyrophosphoryl-undecaprenol <=> a lipid II + H2O in the intracellular. MNXR19851_i (EC 3.4.16.4), encoded by MetaCyc_GH4S_221_MONOMER.